NAD Metabolism in an organism or community that the file does not name
Subsystem of SRR9274701.asm1 (Gibbons-Lab/2021_microbiome_course_data), a genome-scale metabolic model of an organism or community that the file does not name. It holds 3 reactions and 2 genes.
The model file names no subsystems; reactions are grouped by the subsystem or pathway that their identifiers have in BiGG, VMH, KEGG or MetaCyc, so a group may be only a fragment of its pathway.

1. Deamino-NAD+ nucleotidohydrolase (DNADDP), EC 3.6.1.22, 3.6.1.9
   Deamino-NAD+ + H2O → AMP + 2 H+ + Nicotinate D-ribonucleotide  (cytosol)
   Genes: k141_54_18

2. Nicotinate-mononucleotide adenylyltransferase (NADS2), EC 6.3.5.1
   ATP + Deamino-NAD+ + L-Glutamine + H2O → AMP + L-Glutamate + H+ + NAD+ + Diphosphate  (cytosol)
   Genes: k141_1_14

3. NMN synthetase (NMNS), EC 2.4.2.12
   H+ + Nicotinamide + 5-Phospho-alpha-D-ribose 1-diphosphate → NMN + Diphosphate  (cytosol)

Genes: k141_54_18, k141_1_14